A KEGG organism pathway
Organism: Bradyrhizobium sp. SK17 (Prokaryotes > Bacteria > Alphaproteobacteria > Bradyrhizobium)
Projected from a reference pathway through KEGG orthologs, so not all of it need apply to this organism.

[Reaction sequence 1]
(1) Catechol => cis,cis-Muconate. Catechol + Oxygen <=> cis,cis-Muconate (R00817, EC 1.13.11.1). Catalysed by catechol 1,2-dioxygenase: CWS35_15755, CWS35_28635, CWS35_36390.
(2) cis,cis-Muconate <=> (S)-5-Oxo-2,5-dihydrofuran-2-acetate (R06989, EC 5.5.1.1). Catalysed by muconate cycloisomerase: CWS35_28640.
(3) (S)-5-Oxo-2,5-dihydrofuran-2-acetate <=> 2-Oxo-2,3-dihydrofuran-5-acetate (R06990, EC 5.3.3.4). Catalysed by muconolactone D-isomerase: catC (CWS35_28615).
(4) 2-Oxo-2,3-dihydrofuran-5-acetate => 3-Oxoadipate. 2-Oxo-2,3-dihydrofuran-5-acetate + H2O <=> 3-Oxoadipate (R02991, EC 3.1.1.24). Catalysed by 3-oxoadipate enol-lactonase: CWS35_27745, pcaD (CWS35_30355).

[Reaction sequence 2 (genes listed for only part of it)]
(1) Cyclohexane-1-carboxylate => Cyclohexane-1-carbonyl-CoA. Cyclohexane-1-carboxylate + CoA + ATP <=> Cyclohexane-1-carbonyl-CoA + AMP + Diphosphate (R05620, EC 6.2.1.-). Catalysed by cyclohexanecarboxylate-CoA ligase: CWS35_24870, CWS35_25010.
(2) Cyclohexane-1-carbonyl-CoA => Cyclohex-1-ene-1-carbonyl-CoA. Reaction R05619. No gene is listed for this step.
(3) Cyclohex-1-ene-1-carbonyl-CoA => 2-Hydroxycyclohexane-1-carbonyl-CoA. Reaction R05600. No gene is listed for this step.
(4) 2-Hydroxycyclohexane-1-carbonyl-CoA => 2-Oxocyclohexane-1-carbonyl-CoA. 2-Hydroxycyclohexane-1-carbonyl-CoA + NAD+ <=> 2-Oxocyclohexane-1-carbonyl-CoA + NADH + H+ (R05582, EC 1.1.1.-). Catalysed by 2-hydroxycyclohexanecarboxyl-CoA dehydrogenase: CWS35_14890, CWS35_16050, CWS35_24960.
(5) 2-Oxocyclohexane-1-carbonyl-CoA => Pimeloyl-CoA. 2-Oxocyclohexane-1-carbonyl-CoA + H2O <=> Pimeloyl-CoA (R05592, EC 3.1.2.-). Catalysed by 2-ketocyclohexanecarboxyl-CoA hydrolase: CWS35_24965.

[Further reactions]
Cyclohexane-1-carboxylate => trans-4-Hydroxycyclohexanecarboxylate. Cyclohexane-1-carboxylate + 2 Reduced ferredoxin + Oxygen + 2 H+ <=> trans-4-Hydroxycyclohexanecarboxylate + 2 Oxidized ferredoxin + H2O (R13327, EC 1.14.15.40). Catalysed by 3-phenylpropionate/trans-cinnamate dioxygenase ferredoxin reductase component: CWS35_17410; ferredoxin, 2Fe-2S: CWS35_31395.
Catechol => 2-Hydroxymuconate semialdehyde. Catechol + Oxygen <=> 2-Hydroxymuconate semialdehyde (R00816, EC 1.13.11.2). Catalysed by catechol 2,3-dioxygenase: CWS35_09135.
2-Hydroxymuconate <=> gamma-Oxalocrotonate (R03966, EC 5.3.2.6). Catalysed by 4-oxalocrotonate tautomerase: CWS35_26320, CWS35_31090, CWS35_36950.
Benzene-1,2,4-triol => 3-Hydroxy-cis,cis-muconate. Benzene-1,2,4-triol + Oxygen <=> 3-Hydroxy-cis,cis-muconate (R04061, EC 1.13.11.37). Catalysed by hydroxyquinol 1,2-dioxygenase: CWS35_17195, CWS35_17620.
2-Maleylacetate => 3-Oxoadipate. 3-Oxoadipate + NAD+ <=> 2-Maleylacetate + NADH + H+ (R02988, EC 1.3.1.32). Catalysed by maleylacetate reductase: CWS35_08925, CWS35_35590, CWS35_35895, CWS35_38385.
3-Oxoadipyl-CoA => Succinyl-CoA + Acetyl-CoA. Succinyl-CoA + Acetyl-CoA <=> CoA + 3-Oxoadipyl-CoA (R00829, EC 2.3.1.16, 2.3.1.174). Catalysed by acetyl-CoA acyltransferase: CWS35_02870, CWS35_03180, CWS35_12620, CWS35_35910, CWS35_38495; 3-oxoadipyl-CoA thiolase: pcaF (CWS35_04605).
2-Maleylacetate => 3-Oxoadipate. 3-Oxoadipate + NADP+ <=> 2-Maleylacetate + NADPH + H+ (R02989, EC 1.3.1.32). Catalysed by maleylacetate reductase: CWS35_08925, CWS35_35590, CWS35_35895, CWS35_38385.
3,4-Dihydroxybenzoate => 3-Carboxy-cis,cis-muconate. 3,4-Dihydroxybenzoate + Oxygen <=> 3-Carboxy-cis,cis-muconate (R01631, EC 1.13.11.3). Catalysed by protocatechuate 3,4-dioxygenase, alpha subunit: pcaG (CWS35_04595), pcaG (CWS35_38420); protocatechuate 3,4-dioxygenase, beta subunit: pcaH (CWS35_04600), pcaH (CWS35_38415).
3-Carboxy-cis,cis-muconate => 2-Carboxy-2,5-dihydro-5-oxofuran-2-acetate. 2-Carboxy-2,5-dihydro-5-oxofuran-2-acetate <=> 3-Carboxy-cis,cis-muconate (R03307, EC 5.5.1.2). Catalysed by 3-carboxy-cis,cis-muconate cycloisomerase: pcaB (CWS35_03455), CWS35_30350, CWS35_38430.
2-Carboxy-2,5-dihydro-5-oxofuran-2-acetate <=> 2-Oxo-2,3-dihydrofuran-5-acetate. 2-Carboxy-2,5-dihydro-5-oxofuran-2-acetate <=> 2-Oxo-2,3-dihydrofuran-5-acetate + CO2 (R03470, EC 4.1.1.44). Catalysed by 4-carboxymuconolactone decarboxylase: CWS35_01395, CWS35_03460, CWS35_04770, CWS35_09140, CWS35_17330, CWS35_20835, CWS35_30360.
4-Hydroxybenzoate <=> 3,4-Dihydroxybenzoate. 4-Hydroxybenzoate + Oxygen + NADPH + H+ <=> 3,4-Dihydroxybenzoate + NADP+ + H2O (R01298, EC 1.14.13.2). Catalysed by p-hydroxybenzoate 3-monooxygenase: pobA (CWS35_03005), CWS35_38425.
4-Hydroxybenzoate => 4-Hydroxybenzoyl-CoA. ATP + 4-Hydroxybenzoate + CoA <=> AMP + Diphosphate + 4-Hydroxybenzoyl-CoA (R01300, EC 6.2.1.27). Catalysed by 4-hydroxybenzoate-CoA ligase: CWS35_10155.
4-Hydroxybenzoyl-CoA => 4-Hydroxybenzoate. 4-Hydroxybenzoyl-CoA + H2O <=> 4-Hydroxybenzoate + CoA (R01301, EC 3.1.2.23). Catalysed by 4-hydroxybenzoyl-CoA thioesterase: CWS35_02965.
Benzoyl-CoA => 2,3-Epoxy-2,3-dihydrobenzoyl-CoA. Benzoyl-CoA + NADPH + H+ + Oxygen <=> 2,3-Epoxy-2,3-dihydrobenzoyl-CoA + NADP+ + H2O (R09555, EC 1.14.13.208). Catalysed by benzoyl-CoA 2,3-epoxidase subunit B: boxB (CWS35_10185).
2,3-Epoxy-2,3-dihydrobenzoyl-CoA => 3,4-Didehydroadipyl-CoA semialdehyde. 2,3-Epoxy-2,3-dihydrobenzoyl-CoA + 2 H2O <=> 3,4-Didehydroadipyl-CoA semialdehyde + Formate (R09556, EC 4.1.2.44). Catalysed by benzoyl-CoA-dihydrodiol lyase: CWS35_10180.
Pimeloyl-CoA => 6-Carboxyhex-2-enoyl-CoA. Pimeloyl-CoA + NAD+ <=> 6-Carboxyhex-2-enoyl-CoA + NADH + H+ (R05311, EC 1.3.1.62). Catalysed by pimeloyl-CoA dehydrogenase large subunit: pimC (CWS35_02865); pimeloyl-CoA dehydrogenase small subunit: pimD (CWS35_02860).
3-Hydroxypimeloyl-CoA => 3-Oxopimeloyl-CoA. 3-Hydroxypimeloyl-CoA + NAD+ <=> 3-Oxopimeloyl-CoA + NADH + H+ (R05305, EC 1.1.1.35). Catalysed by 3-hydroxyacyl-CoA dehydrogenase / enoyl-CoA hydratase / 3-hydroxybutyryl-CoA epimerase: CWS35_02520, CWS35_14015, CWS35_24950; 3-hydroxyacyl-CoA dehydrogenase: CWS35_02880.
3-Oxopimeloyl-CoA => Glutaryl-CoA. 3-Oxopimeloyl-CoA + CoA <=> Glutaryl-CoA + Acetyl-CoA (R05586, EC 2.3.1.16). Catalysed by acetyl-CoA acyltransferase: CWS35_02870, CWS35_03180, CWS35_12620, CWS35_35910, CWS35_38495.
Glutaryl-CoA => Crotonoyl-CoA. Glutaryl-CoA + Electron-transferring flavoprotein <=> Crotonoyl-CoA + Reduced electron-transferring flavoprotein + CO2 (R02488, EC 1.3.8.6). Catalysed by glutaryl-CoA dehydrogenase: CWS35_13275.
Crotonoyl-CoA => (S)-3-Hydroxybutanoyl-CoA. (S)-3-Hydroxybutanoyl-CoA <=> Crotonoyl-CoA + H2O (R03026, EC 4.2.1.17). Catalysed by enoyl-CoA hydratase: CWS35_18440; 3-hydroxyacyl-CoA dehydrogenase / enoyl-CoA hydratase / 3-hydroxybutyryl-CoA epimerase: CWS35_02520, CWS35_14015, CWS35_24950.
(S)-3-Hydroxybutanoyl-CoA => Acetoacetyl-CoA. (S)-3-Hydroxybutanoyl-CoA + NADP+ <=> Acetoacetyl-CoA + NADPH + H+ (R01976, EC 1.1.1.157). Catalysed by 3-hydroxybutyryl-CoA dehydrogenase: CWS35_01460, CWS35_24080.
Acetoacetyl-CoA => Acetyl-CoA. 2 Acetyl-CoA <=> CoA + Acetoacetyl-CoA (R00238, EC 2.3.1.16, 2.3.1.9). Catalysed by acetyl-CoA C-acetyltransferase: CWS35_02525, CWS35_04440, CWS35_14010, CWS35_17910, CWS35_20945, CWS35_27810, CWS35_27895, CWS35_32885; acetyl-CoA acyltransferase: CWS35_02870, CWS35_03180, CWS35_12620, CWS35_35910, CWS35_38495.
4-Methoxybenzoate => 4-Hydroxybenzoate. 4-Methoxybenzoate + Reduced acceptor + Oxygen <=> 4-Hydroxybenzoate + Formaldehyde + Acceptor + H2O (R01306, EC 1.14.99.15). Catalysed by 4-methoxybenzoate monooxygenase (O-demethylating): CWS35_02050.
Benzoate => Benzoyl-CoA. ATP + Benzoate + CoA <=> AMP + Diphosphate + Benzoyl-CoA (R01422, EC 6.2.1.25). Catalysed by 4-hydroxybenzoate-CoA ligase: CWS35_10155.
2,3-Dihydroxybenzoate => Catechol. 2,3-Dihydroxybenzoate <=> Catechol + CO2 (R00821, EC 4.1.1.46). Catalysed by 2,3-dihydroxybenzoate decarboxylase: CWS35_28880.
2,3-Dihydroxybenzoate => 3-Carboxy-2-hydroxymuconate semialdehyde. 2,3-Dihydroxybenzoate + Oxygen <=> 3-Carboxy-2-hydroxymuconate semialdehyde (R01507, EC 1.13.11.14). Catalysed by 2,3-dihydroxy-p-cumate/2,3-dihydroxybenzoate 3,4-dioxygenase: CWS35_25090, CWS35_25095.
3-Hydroxybenzoate => 2,5-Dihydroxybenzoate. 3-Hydroxybenzoate + Oxygen + NADH + H+ <=> 2,5-Dihydroxybenzoate + NAD+ + H2O (R02589, EC 1.14.13.24). Catalysed by 3-hydroxybenzoate 6-monooxygenase: CWS35_03695, CWS35_17225.
2-Pyrone-4,6-dicarboxylate => (1E)-4-Oxobut-1-ene-1,2,4-tricarboxylate. 2-Pyrone-4,6-dicarboxylate + H2O <=> (1E)-4-Oxobut-1-ene-1,2,4-tricarboxylate (R04277, EC 3.1.1.57). Catalysed by 2-pyrone-4,6-dicarboxylate lactonase: CWS35_38395.
(1E)-4-Oxobut-1-ene-1,2,4-tricarboxylate => 4-Carboxy-4-hydroxy-2-oxoadipate. 4-Carboxy-4-hydroxy-2-oxoadipate <=> (1E)-4-Oxobut-1-ene-1,2,4-tricarboxylate + H2O (R04478, EC 4.2.1.83). Catalysed by 4-oxalmesaconate hydratase: CWS35_13530.
3-Sulfocatechol => 2-Hydroxymuconate. 3-Sulfocatechol + Oxygen + H2O <=> 2-Hydroxymuconate + Sulfite (R07795, EC 1.13.11.2). Catalysed by catechol 2,3-dioxygenase: CWS35_09135.
Benzoate => (1R,6S)-1,6-Dihydroxycyclohexa-2,4-diene-1-carboxylate. Benzoate + NADH + H+ + Oxygen <=> (1R,6S)-1,6-Dihydroxycyclohexa-2,4-diene-1-carboxylate + NAD+ (R05621, EC 1.14.12.10). Catalysed by benzoate/toluate 1,2-dioxygenase subunit alpha: CWS35_34845; benzoate/toluate 1,2-dioxygenase subunit beta: CWS35_34850.
Benzoate => (1R,6S)-1,6-Dihydroxycyclohexa-2,4-diene-1-carboxylate. Benzoate + NADPH + H+ + Oxygen <=> (1R,6S)-1,6-Dihydroxycyclohexa-2,4-diene-1-carboxylate + NADP+ (R05622, EC 1.14.12.10). Catalysed by benzoate/toluate 1,2-dioxygenase subunit alpha: CWS35_34845; benzoate/toluate 1,2-dioxygenase subunit beta: CWS35_34850.
2,6-Dihydroxybenzoate => Resorcinol. 2,6-Dihydroxybenzoate <=> Resorcinol + CO2 (R11353, EC 4.1.1.103). Catalysed by gamma-resorcylate decarboxylase: CWS35_17235.

The pathway described above: Benzoate degradation - Bradyrhizobium sp. SK17
KEGG pathway brk00362
Class: Metabolism > Xenobiotics biodegradation and metabolism

[Modules complete in this genome]
Catechol ortho-cleavage, catechol => 3-oxoadipate (M00568)
